Actinoplanes_sp_OR16_lcp (mifne/co-cultivation-metabolic-atlas): Glutamate metabolism
Organism: Actinoplanes sp. OR16
5 reactions and 9 genes.
The model file names no subsystems; reactions are grouped by the subsystem or pathway that their identifiers have in BiGG, VMH, KEGG or MetaCyc, so a group may be only a fragment of its pathway.

1. Glutamine synthetase (GLNS), EC 6.3.1.2
   ATP + L-Glutamate + Ammonium → ADP + L-Glutamine + H+ + Phosphate  (cytosol)
   Genes: ACTI_09990 or ACTI_34510 or ACTI_34670 or ACTI_55590

2. Glutaminase (GLUN), EC 1.4.1.13, 1.4.7.1, 3.5.1.2, 3.5.1.38, 4.3.3.6, 6.3.4.2, 6.3.5.2, 6.3.5.4, 6.3.5.5
   L-Glutamine + H2O → L-Glutamate + Ammonium  (cytosol)
   Genes: ACTI_63450

3. Glutamate Decarboxylase (GLUDC), EC 4.1.1.15
   L-Glutamate + H+ → 4-Aminobutanoate + CO2  (cytosol)
   Genes: ACTI_70410

4. Glutamate dehydrogenase  NAD (GLUDxi), EC 1.4.1.2, 1.4.1.3, 1.4.1.4
   L-Glutamate + H2O + NAD+ ⇌ 2-Oxoglutarate + H+ + NADH + Ammonium  (cytosol)
   Genes: ACTI_11740

5. Glutamate synthase (NADPH) (GLUSy), EC 1.4.1.13
   2-Oxoglutarate + L-Glutamine + H+ + NADPH → 2 L-Glutamate + NADP+  (cytosol)
   Genes: ACTI_36860 and ACTI_36870